# Biosynthesis of amino acids - Desulfarculus baarsii
KEGG pathway dbr01230
Organism: Desulfarculus baarsii (Prokaryotes > Bacteria > Thermodesulfobacteriota > Desulfarculus)
Genes are placed on KEGG's reference pathway by orthology. The organism may not use every step.
Class: Pathway map

This map presents a modular architecture of the biosynthesis pathways of twenty amino acids, which may be viewed as consisting of the core part and its extensions. The core part is the KEGG module for conversion of three-carbon compounds from glyceraldehyde-3P to pyruvate, together with the pathways around serine and glycine. This KEGG module is the most conserved one in the KEGG MODULE database and is found in almost all the completely sequenced genomes. The extensions are the pathways containing the reaction modules RM001, RM033, RM032, and RM002 for biosynthesis of branched-chain amino acids (left) and basic amino acids (bottom), and the pathways for biosynthesis of histidine and aromatic amino acids (top right). It is interesting to note that the so-called essential amino acids that cannot be synthesized in human and other organisms generally appear in these extensions. Furthermore, the bottom extension of basic amino acids appears to be most divergent containing multiple pathways for lysine biosynthesis and multiple gene sets for arginine biosynthesis.

Valine/isoleucine biosynthesis, pyruvate => valine / 2-oxobutanoate => isoleucine (module M00019, complete in this genome)
1) Pyruvate => (S)-2-Acetolactate. (S)-2-Acetolactate + CO2 <=> 2 Pyruvate (R00226, EC 2.2.1.6). Catalysed by acetolactate synthase I/II/III large subunit: Deba_0336; acetolactate synthase I/III small subunit: Deba_0337.
2) (S)-2-Acetolactate <=> 3-Hydroxy-3-methyl-2-oxobutanoic acid (R05071, EC 1.1.1.86). Catalysed by ketol-acid reductoisomerase: Deba_0338.
3) 3-Hydroxy-3-methyl-2-oxobutanoic acid => (R)-2,3-Dihydroxy-3-methylbutanoate. (R)-2,3-Dihydroxy-3-methylbutanoate + NADP+ <=> 3-Hydroxy-3-methyl-2-oxobutanoic acid + NADPH + H+ (R04440, EC 1.1.1.86). Catalysed by ketol-acid reductoisomerase: Deba_0338.
Alternative to steps 2-3: (S)-2-Acetolactate => (R)-2,3-Dihydroxy-3-methylbutanoate. (R)-2,3-Dihydroxy-3-methylbutanoate + NADP+ <=> (S)-2-Acetolactate + NADPH + H+ (R04439, EC 1.1.1.86). Catalysed by ketol-acid reductoisomerase: Deba_0338.
4) (R)-2,3-Dihydroxy-3-methylbutanoate => 3-Methyl-2-oxobutanoic acid. (R)-2,3-Dihydroxy-3-methylbutanoate <=> 3-Methyl-2-oxobutanoic acid + H2O (R04441, EC 4.2.1.9). Catalysed by dihydroxy-acid dehydratase: Deba_0335.
5) 3-Methyl-2-oxobutanoic acid <=> L-Valine. L-Valine + 2-Oxoglutarate <=> 3-Methyl-2-oxobutanoic acid + L-Glutamate (R01214, EC 2.6.1.42). Catalysed by branched-chain amino acid aminotransferase: Deba_0847.
6) New starting compound: 2-Oxobutanoate => (S)-2-Aceto-2-hydroxybutanoate. Pyruvate + 2-Oxobutanoate <=> (S)-2-Aceto-2-hydroxybutanoate + CO2 (R08648, EC 2.2.1.6). Catalysed by acetolactate synthase I/II/III large subunit: Deba_0336; acetolactate synthase I/III small subunit: Deba_0337.
7) (S)-2-Aceto-2-hydroxybutanoate <=> (R)-3-Hydroxy-3-methyl-2-oxopentanoate (R05069, EC 1.1.1.86). Catalysed by ketol-acid reductoisomerase: Deba_0338.
8) (R)-3-Hydroxy-3-methyl-2-oxopentanoate => (R)-2,3-Dihydroxy-3-methylpentanoate. (R)-2,3-Dihydroxy-3-methylpentanoate + NADP+ <=> (R)-3-Hydroxy-3-methyl-2-oxopentanoate + NADPH + H+ (R05068, EC 1.1.1.86). Catalysed by ketol-acid reductoisomerase: Deba_0338.
9) (R)-2,3-Dihydroxy-3-methylpentanoate => (S)-3-Methyl-2-oxopentanoic acid. (R)-2,3-Dihydroxy-3-methylpentanoate <=> (S)-3-Methyl-2-oxopentanoic acid + H2O (R05070, EC 4.2.1.9). Catalysed by dihydroxy-acid dehydratase: Deba_0335.
10) (S)-3-Methyl-2-oxopentanoic acid <=> L-Isoleucine. L-Isoleucine + 2-Oxoglutarate <=> (S)-3-Methyl-2-oxopentanoic acid + L-Glutamate (R02199, EC 2.6.1.42). Catalysed by branched-chain amino acid aminotransferase: Deba_0847.

Lysine biosynthesis, DAP aminotransferase pathway, aspartate => lysine (module M00527, complete in this genome)
1) L-Aspartate => 4-Phospho-L-aspartate. ATP + L-Aspartate <=> ADP + 4-Phospho-L-aspartate (R00480, EC 2.7.2.4). Catalysed by aspartate kinase: Deba_0944.
2) 4-Phospho-L-aspartate => L-Aspartate 4-semialdehyde. L-Aspartate 4-semialdehyde + Orthophosphate + NADP+ <=> 4-Phospho-L-aspartate + NADPH + H+ (R02291, EC 1.2.1.11). Catalysed by aspartate-semialdehyde dehydrogenase: Deba_0754.
3) L-Aspartate 4-semialdehyde => (2S,4S)-4-Hydroxy-2,3,4,5-tetrahydrodipicolinate. L-Aspartate 4-semialdehyde + Pyruvate <=> (2S,4S)-4-Hydroxy-2,3,4,5-tetrahydrodipicolinate + H2O (R10147, EC 4.3.3.7). Catalysed by 4-hydroxy-tetrahydrodipicolinate synthase: Deba_1876.
4) (2S,4S)-4-Hydroxy-2,3,4,5-tetrahydrodipicolinate => 2,3,4,5-Tetrahydrodipicolinate. 2,3,4,5-Tetrahydrodipicolinate + NAD+ + H2O <=> (2S,4S)-4-Hydroxy-2,3,4,5-tetrahydrodipicolinate + NADH + H+ (R04198, EC 1.17.1.8). Catalysed by 4-hydroxy-tetrahydrodipicolinate reductase: Deba_1875. Alternatively: 2,3,4,5-Tetrahydrodipicolinate + NADP+ + H2O <=> (2S,4S)-4-Hydroxy-2,3,4,5-tetrahydrodipicolinate + NADPH + H+ (R04199, EC 1.17.1.8). Catalysed by 4-hydroxy-tetrahydrodipicolinate reductase: Deba_1875.
5) 2,3,4,5-Tetrahydrodipicolinate => LL-2,6-Diaminoheptanedioate. LL-2,6-Diaminoheptanedioate + 2-Oxoglutarate <=> 2,3,4,5-Tetrahydrodipicolinate + L-Glutamate + H2O (R07613, EC 2.6.1.83). Catalysed by LL-diaminopimelate aminotransferase: Deba_1873.
6) LL-2,6-Diaminoheptanedioate <=> meso-2,6-Diaminoheptanedioate (R02735, EC 5.1.1.7). Catalysed by diaminopimelate epimerase: Deba_1877.
7) meso-2,6-Diaminoheptanedioate => L-Lysine. meso-2,6-Diaminoheptanedioate <=> L-Lysine + CO2 (R00451, EC 4.1.1.20). Catalysed by diaminopimelate decarboxylase: Deba_1878.

Shikimate pathway, phosphoenolpyruvate + erythrose-4P => chorismate (module M00022, complete in this genome)
1) Phosphoenolpyruvate + D-Erythrose 4-phosphate => 2-Dehydro-3-deoxy-D-arabino-heptonate 7-phosphate. Phosphoenolpyruvate + D-Erythrose 4-phosphate + H2O <=> 2-Dehydro-3-deoxy-D-arabino-heptonate 7-phosphate + Orthophosphate (R01826, EC 2.5.1.54). Catalysed by 3-deoxy-7-phosphoheptulonate synthase: Deba_0480, Deba_1893, Deba_3215.
2) 2-Dehydro-3-deoxy-D-arabino-heptonate 7-phosphate => 3-Dehydroquinate. 2-Dehydro-3-deoxy-D-arabino-heptonate 7-phosphate <=> 3-Dehydroquinate + Orthophosphate (R03083, EC 4.2.3.4). Catalysed by shikimate kinase / 3-dehydroquinate synthase: Deba_3218.
3) 3-Dehydroquinate => 3-Dehydroshikimate. 3-Dehydroquinate <=> 3-Dehydroshikimate + H2O (R03084, EC 4.2.1.10). Catalysed by 3-dehydroquinate dehydratase II: Deba_3220.
4) 3-Dehydroshikimate => Shikimate. Shikimate + NADP+ <=> 3-Dehydroshikimate + NADPH + H+ (R02413, EC 1.1.1.25). Catalysed by shikimate dehydrogenase: Deba_3217.
5) Shikimate => Shikimate 3-phosphate. ATP + Shikimate <=> ADP + Shikimate 3-phosphate (R02412, EC 2.7.1.71). Catalysed by shikimate kinase: Deba_1852; shikimate kinase / 3-dehydroquinate synthase: Deba_3218.
6) Shikimate 3-phosphate => 5-O-(1-Carboxyvinyl)-3-phosphoshikimate. Phosphoenolpyruvate + Shikimate 3-phosphate <=> Orthophosphate + 5-O-(1-Carboxyvinyl)-3-phosphoshikimate (R03460, EC 2.5.1.19). Catalysed by 3-phosphoshikimate 1-carboxyvinyltransferase: Deba_3216.
7) 5-O-(1-Carboxyvinyl)-3-phosphoshikimate => Chorismate. 5-O-(1-Carboxyvinyl)-3-phosphoshikimate <=> Chorismate + Orthophosphate (R01714, EC 4.2.3.5). Catalysed by chorismate synthase: Deba_3219.

Tryptophan biosynthesis, chorismate => tryptophan (module M00023, complete in this genome)
1) Chorismate => Anthranilate. Chorismate + Ammonia <=> Anthranilate + Pyruvate + H2O (R00985, EC 4.1.3.27). Catalysed by anthranilate synthase component I: Deba_3213; anthranilate synthase component II: Deba_3214. Alternatively: Chorismate + L-Glutamine <=> Anthranilate + Pyruvate + L-Glutamate (R00986, EC 4.1.3.27). Catalysed by anthranilate synthase component I: Deba_3213; anthranilate synthase component II: Deba_3214.
2) Anthranilate => N-(5-Phospho-D-ribosyl)anthranilate. N-(5-Phospho-D-ribosyl)anthranilate + Diphosphate <=> Anthranilate + 5-Phospho-alpha-D-ribose 1-diphosphate (R01073, EC 2.4.2.18). Catalysed by anthranilate phosphoribosyltransferase: Deba_0636.
3) N-(5-Phospho-D-ribosyl)anthranilate <=> 1-(2-Carboxyphenylamino)-1-deoxy-D-ribulose 5-phosphate (R03509, EC 5.3.1.24). Catalysed by phosphoribosylanthranilate isomerase: Deba_0634.
4) 1-(2-Carboxyphenylamino)-1-deoxy-D-ribulose 5-phosphate => Indoleglycerol phosphate. 1-(2-Carboxyphenylamino)-1-deoxy-D-ribulose 5-phosphate <=> Indoleglycerol phosphate + CO2 + H2O (R03508, EC 4.1.1.48). Catalysed by indole-3-glycerol phosphate synthase: Deba_0635.
5) Indoleglycerol phosphate => L-Tryptophan. L-Serine + Indoleglycerol phosphate <=> L-Tryptophan + D-Glyceraldehyde 3-phosphate + H2O (R02722, EC 4.2.1.20). Catalysed by tryptophan synthase alpha chain: Deba_0632; tryptophan synthase beta chain: Deba_0633; tryptophan synthase beta chain: Deba_0300.

Glycolysis, core module involving three-carbon compounds (module M00002, complete in this genome)
1) Glycerone phosphate <=> D-Glyceraldehyde 3-phosphate. D-Glyceraldehyde 3-phosphate <=> Glycerone phosphate (R01015, EC 5.3.1.1). Catalysed by triosephosphate isomerase (TIM): Deba_1968.
2) D-Glyceraldehyde 3-phosphate <=> 3-Phospho-D-glyceroyl phosphate. D-Glyceraldehyde 3-phosphate + Orthophosphate + NAD+ <=> 3-Phospho-D-glyceroyl phosphate + NADH + H+ (R01061, EC 1.2.1.12). Catalysed by glyceraldehyde 3-phosphate dehydrogenase (phosphorylating): Deba_0537.
3) 3-Phospho-D-glyceroyl phosphate <=> 3-Phospho-D-glycerate. ATP + 3-Phospho-D-glycerate <=> ADP + 3-Phospho-D-glyceroyl phosphate (R01512, EC 2.7.2.3). Catalysed by phosphoglycerate kinase: Deba_0117, Deba_1967.
4) 3-Phospho-D-glycerate <=> 2-Phospho-D-glycerate. 2-Phospho-D-glycerate <=> 3-Phospho-D-glycerate (R01518, EC 5.4.2.11, 5.4.2.12). Catalysed by 2,3-bisphosphoglycerate-dependent phosphoglycerate mutase: Deba_0570, Deba_1350; 2,3-bisphosphoglycerate-independent phosphoglycerate mutase: Deba_2406; 2,3-bisphosphoglycerate-independent phosphoglycerate mutase: Deba_1383.
5) 2-Phospho-D-glycerate <=> Phosphoenolpyruvate. 2-Phospho-D-glycerate <=> Phosphoenolpyruvate + H2O (R00658, EC 4.2.1.11). Catalysed by enolase 1/2/3: Deba_1998.
6) Phosphoenolpyruvate => Pyruvate. ATP + Pyruvate <=> ADP + Phosphoenolpyruvate (R00200, EC 2.7.1.40). Catalysed by pyruvate kinase: Deba_1395.

Ornithine biosynthesis, glutamate => ornithine (module M00028, complete in this genome)
1) L-Glutamate => N-Acetyl-L-glutamate. Acetyl-CoA + L-Glutamate <=> CoA + N-Acetyl-L-glutamate (R00259, EC 2.3.1.1). Catalysed by amino-acid N-acetyltransferase: Deba_2864; glutamate N-acetyltransferase / amino-acid N-acetyltransferase: Deba_2874.
2) N-Acetyl-L-glutamate => N-Acetyl-L-glutamate 5-phosphate. ATP + N-Acetyl-L-glutamate <=> ADP + N-Acetyl-L-glutamate 5-phosphate (R02649, EC 2.7.2.8). Catalysed by acetylglutamate kinase: Deba_1884.
3) N-Acetyl-L-glutamate 5-phosphate => N-Acetyl-L-glutamate 5-semialdehyde. N-Acetyl-L-glutamate 5-semialdehyde + Orthophosphate + NADP+ <=> N-Acetyl-L-glutamate 5-phosphate + NADPH + H+ (R03443, EC 1.2.1.38). Catalysed by N-acetyl-gamma-glutamyl-phosphate reductase: Deba_0821.
4) N-Acetyl-L-glutamate 5-semialdehyde => N-Acetylornithine. N-Acetylornithine + 2-Oxoglutarate <=> N-Acetyl-L-glutamate 5-semialdehyde + L-Glutamate (R02283, EC 2.6.1.11). Catalysed by acetylornithine/N-succinyldiaminopimelate aminotransferase: Deba_1883.
5) N-Acetylornithine => L-Ornithine. N-Acetylornithine + L-Glutamate <=> L-Ornithine + N-Acetyl-L-glutamate (R02282, EC 2.3.1.35). Catalysed by glutamate N-acetyltransferase / amino-acid N-acetyltransferase: Deba_2874.

Pentose phosphate pathway, non-oxidative phase, fructose-6P => ribose-5P (module M00007, complete in this genome)
1) D-Fructose 6-phosphate + D-Glyceraldehyde 3-phosphate <=> D-Erythrose 4-phosphate + D-Xylulose 5-phosphate (R01067, EC 2.2.1.1). Catalysed by transketolase: Deba_0224, Deba_2159, Deba_2160.
2) D-Erythrose 4-phosphate + D-Fructose 6-phosphate <=> Sedoheptulose 7-phosphate + D-Glyceraldehyde 3-phosphate. Sedoheptulose 7-phosphate + D-Glyceraldehyde 3-phosphate <=> D-Erythrose 4-phosphate + D-Fructose 6-phosphate (R08575, EC 2.2.1.2). Catalysed by transaldolase: Deba_1870.
3) Sedoheptulose 7-phosphate + D-Glyceraldehyde 3-phosphate <=> D-Ribose 5-phosphate + D-Xylulose 5-phosphate (R01641, EC 2.2.1.1). Catalysed by transketolase: Deba_0224, Deba_2159, Deba_2160.
4) D-Xylulose 5-phosphate <=> D-Ribulose 5-phosphate. D-Ribulose 5-phosphate <=> D-Xylulose 5-phosphate (R01529, EC 5.1.3.1). Catalysed by ribulose-phosphate 3-epimerase: Deba_0366.
5) D-Ribulose 5-phosphate <=> D-Ribose 5-phosphate. D-Ribose 5-phosphate <=> D-Ribulose 5-phosphate (R01056, EC 5.3.1.6). Catalysed by ribose 5-phosphate isomerase B: Deba_2385.

Citrate cycle, first carbon oxidation, oxaloacetate => 2-oxoglutarate (module M00010, complete in this genome)
1) Oxaloacetate + Acetyl-CoA => Citrate. Citrate + CoA <=> Acetyl-CoA + H2O + Oxaloacetate (R00351, EC 2.3.3.1). Catalysed by citrate synthase: Deba_1491.
2) Citrate => Isocitrate. Citrate <=> cis-Aconitate + H2O (R01325, EC 4.2.1.3). Catalysed by aconitate hydratase: Deba_2192. Then: Isocitrate <=> cis-Aconitate + H2O (R01900, EC 4.2.1.3). Catalysed by aconitate hydratase: Deba_2192. Alternatively: Citrate <=> Isocitrate (R01324, EC 4.2.1.3). Catalysed by aconitate hydratase: Deba_2192.
3) Isocitrate => 2-Oxoglutarate. Isocitrate + NADP+ <=> Oxalosuccinate + NADPH + H+ (R01899, EC 1.1.1.42). Catalysed by isocitrate dehydrogenase: Deba_1275. Then: Oxalosuccinate <=> 2-Oxoglutarate + CO2 (R00268, EC 1.1.1.42). Catalysed by isocitrate dehydrogenase: Deba_1275. Alternatively: Isocitrate + NADP+ <=> 2-Oxoglutarate + CO2 + NADPH + H+ (R00267, EC 1.1.1.42). Catalysed by isocitrate dehydrogenase: Deba_1275.

Proline biosynthesis, glutamate => proline (module M00015, complete in this genome)
1) L-Glutamate => L-Glutamyl 5-phosphate. ATP + L-Glutamate <=> ADP + L-Glutamyl 5-phosphate (R00239, EC 2.7.2.11). Catalysed by glutamate 5-kinase: Deba_2402.
2) L-Glutamyl 5-phosphate => L-Glutamate 5-semialdehyde. L-Glutamate 5-semialdehyde + Orthophosphate + NADP+ <=> L-Glutamyl 5-phosphate + NADPH + H+ (R03313, EC 1.2.1.41). Catalysed by glutamate-5-semialdehyde dehydrogenase: Deba_2403.
3) L-Glutamate 5-semialdehyde => (S)-1-Pyrroline-5-carboxylate. L-Glutamate 5-semialdehyde <=> (S)-1-Pyrroline-5-carboxylate + H2O (R03314). Non-enzymatic.
4) (S)-1-Pyrroline-5-carboxylate => L-Proline. L-Proline + NADP+ <=> (S)-1-Pyrroline-5-carboxylate + NADPH + H+ (R01251, EC 1.5.1.2). Catalysed by pyrroline-5-carboxylate reductase: Deba_1213.

Arginine biosynthesis, ornithine => arginine (module M00844, complete in this genome)
1) Carbamoyl phosphate + L-Ornithine => L-Citrulline. Carbamoyl phosphate + L-Ornithine <=> Orthophosphate + L-Citrulline (R01398, EC 2.1.3.3). Catalysed by ornithine carbamoyltransferase: Deba_1882.
2) L-Citrulline + L-Aspartate => N-(L-Arginino)succinate. ATP + L-Citrulline + L-Aspartate <=> AMP + Diphosphate + N-(L-Arginino)succinate (R01954, EC 6.3.4.5). Catalysed by argininosuccinate synthase: Deba_1881.
3) N-(L-Arginino)succinate => L-Arginine + Fumarate. N-(L-Arginino)succinate <=> Fumarate + L-Arginine (R01086, EC 4.3.2.1). Catalysed by argininosuccinate lyase: Deba_1880.

Cysteine biosynthesis, serine => cysteine (module M00021, complete in this genome)
1) L-Serine => O-Acetyl-L-serine. L-Serine + Acetyl-CoA <=> O-Acetyl-L-serine + CoA (R00586, EC 2.3.1.30). Catalysed by serine O-acetyltransferase: Deba_1177.
2) O-Acetyl-L-serine + Hydrogen sulfide => L-Cysteine. O-Acetyl-L-serine + Hydrogen sulfide <=> L-Cysteine + Acetate (R00897, EC 2.5.1.47). Catalysed by cysteine synthase: Deba_1178.

Lysine biosynthesis, succinyl-DAP pathway, aspartate => lysine (module M00016, partly present)
1) L-Aspartate => 4-Phospho-L-aspartate. Reaction R00480 (Deba_0944), as in step 1 of module M00527.
2) 4-Phospho-L-aspartate => L-Aspartate 4-semialdehyde. Reaction R02291 (Deba_0754), as in step 2 of module M00527.
3) L-Aspartate 4-semialdehyde => (2S,4S)-4-Hydroxy-2,3,4,5-tetrahydrodipicolinate. Reaction R10147 (Deba_1876), as in step 3 of module M00527.
4) (2S,4S)-4-Hydroxy-2,3,4,5-tetrahydrodipicolinate => 2,3,4,5-Tetrahydrodipicolinate. Reaction R04198 (Deba_1875), as in step 4 of module M00527. Alternatively: Reaction R04199 (Deba_1875), as in step 4 of module M00527.
5) 2,3,4,5-Tetrahydrodipicolinate => N-Succinyl-2-L-amino-6-oxoheptanedioate. Reaction R04365. No gene is listed for this step.
6) N-Succinyl-2-L-amino-6-oxoheptanedioate => N-Succinyl-LL-2,6-diaminoheptanedioate. N-Succinyl-LL-2,6-diaminoheptanedioate + 2-Oxoglutarate <=> N-Succinyl-2-L-amino-6-oxoheptanedioate + L-Glutamate (R04475, EC 2.6.1.17). Catalysed by acetylornithine/N-succinyldiaminopimelate aminotransferase: Deba_1883.
7) N-Succinyl-LL-2,6-diaminoheptanedioate => LL-2,6-Diaminoheptanedioate. N-Succinyl-LL-2,6-diaminoheptanedioate + H2O <=> Succinate + LL-2,6-Diaminoheptanedioate (R02734, EC 3.5.1.18). Catalysed by succinyl-diaminopimelate desuccinylase: Deba_0572, Deba_1163.
8) LL-2,6-Diaminoheptanedioate => meso-2,6-Diaminoheptanedioate. Reaction R02735 (Deba_1877), as in step 6 of module M00527.
9) meso-2,6-Diaminoheptanedioate => L-Lysine. Reaction R00451 (Deba_1878), as in step 7 of module M00527.

Histidine biosynthesis, PRPP => histidine (module M00026, partly present)
1) 5-Phospho-alpha-D-ribose 1-diphosphate => 1-(5-Phospho-D-ribosyl)-ATP. 1-(5-Phospho-D-ribosyl)-ATP + Diphosphate <=> ATP + 5-Phospho-alpha-D-ribose 1-diphosphate (R01071, EC 2.4.2.17). Catalysed by ATP phosphoribosyltransferase: Deba_0091.
2) 1-(5-Phospho-D-ribosyl)-ATP => Phosphoribosyl-AMP. Reaction R04035. No gene is listed for this step.
3) Phosphoribosyl-AMP => 5-(5-Phospho-D-ribosylaminoformimino)-1-(5-phosphoribosyl)-imidazole-4-carboxamide. Phosphoribosyl-AMP + H2O <=> 5-(5-Phospho-D-ribosylaminoformimino)-1-(5-phosphoribosyl)-imidazole-4-carboxamide (R04037, EC 3.5.4.19). Catalysed by phosphoribosyl-AMP cyclohydrolase: Deba_0090.
4) 5-(5-Phospho-D-ribosylaminoformimino)-1-(5-phosphoribosyl)-imidazole-4-carboxamide <=> N-(5'-Phospho-D-1'-ribulosylformimino)-5-amino-1-(5''-phospho-D-ribosyl)-4-imidazolecarboxamide (R04640, EC 5.3.1.16). Catalysed by phosphoribosylformimino-5-aminoimidazole carboxamide ribotide isomerase: Deba_1428.
5) N-(5'-Phospho-D-1'-ribulosylformimino)-5-amino-1-(5''-phospho-D-ribosyl)-4-imidazolecarboxamide => D-erythro-1-(Imidazol-4-yl)glycerol 3-phosphate. N-(5'-Phospho-D-1'-ribulosylformimino)-5-amino-1-(5''-phospho-D-ribosyl)-4-imidazolecarboxamide + L-Glutamine <=> D-erythro-1-(Imidazol-4-yl)glycerol 3-phosphate + 1-(5'-Phosphoribosyl)-5-amino-4-imidazolecarboxamide + L-Glutamate (R04558, EC 4.3.2.10). Catalysed by imidazole glycerol-phosphate synthase subunit HisF: Deba_1438; imidazole glycerol-phosphate synthase subunit HisH: Deba_1439.
6) D-erythro-1-(Imidazol-4-yl)glycerol 3-phosphate => 3-(Imidazol-4-yl)-2-oxopropyl phosphate. D-erythro-1-(Imidazol-4-yl)glycerol 3-phosphate <=> 3-(Imidazol-4-yl)-2-oxopropyl phosphate + H2O (R03457, EC 4.2.1.19). Catalysed by imidazoleglycerol-phosphate dehydratase: Deba_1426.
7) 3-(Imidazol-4-yl)-2-oxopropyl phosphate => L-Histidinol phosphate. L-Histidinol phosphate + 2-Oxoglutarate <=> 3-(Imidazol-4-yl)-2-oxopropyl phosphate + L-Glutamate (R03243, EC 2.6.1.9). Catalysed by histidinol-phosphate aminotransferase: Deba_2712.
8) L-Histidinol phosphate => L-Histidinol. Reaction R03013. No gene is listed for this step.
9) L-Histidinol => L-Histidinal. L-Histidinol + NAD+ <=> L-Histidinal + NADH + H+ (R03012, EC 1.1.1.23). Catalysed by histidinol dehydrogenase: Deba_1224.
10) L-Histidinal => L-Histidine. L-Histidinal + H2O + NAD+ <=> L-Histidine + NADH + H+ (R01163, EC 1.1.1.23). Catalysed by histidinol dehydrogenase: Deba_1224.

Methionine biosynthesis, aspartate => homoserine => methionine (module M00017, partly present)
1) L-Aspartate => 4-Phospho-L-aspartate. Reaction R00480 (Deba_0944), as in step 1 of module M00527.
2) 4-Phospho-L-aspartate => L-Aspartate 4-semialdehyde. Reaction R02291 (Deba_0754), as in step 2 of module M00527.
3) L-Aspartate 4-semialdehyde => L-Homoserine. L-Homoserine + NAD+ <=> L-Aspartate 4-semialdehyde + NADH + H+ (R01773, EC 1.1.1.3). Catalysed by homoserine dehydrogenase: Deba_1382. Alternatively: L-Homoserine + NADP+ <=> L-Aspartate 4-semialdehyde + NADPH + H+ (R01775, EC 1.1.1.3). Catalysed by homoserine dehydrogenase: Deba_1382.
4) L-Homoserine => O-Succinyl-L-homoserine. Succinyl-CoA + L-Homoserine <=> CoA + O-Succinyl-L-homoserine (R01777, EC 2.3.1.46). Catalysed by homoserine O-acetyltransferase/O-succinyltransferase: Deba_2497.
5) O-Succinyl-L-homoserine => L-Cystathionine. Reaction R03260. No gene is listed for this step.
6) From the product of step 3: L-Homoserine => O-Phospho-L-homoserine. Reaction R01771. No gene is listed for this step.
7) O-Phospho-L-homoserine => L-Cystathionine. Reaction R13363. No gene is listed for this step.
8) L-Cystathionine => L-Homocysteine. Reaction R01286. No gene is listed for this step.
9) L-Homocysteine => L-Methionine. Reaction R00946 or R04405. No gene is listed for this step.

Isoleucine biosynthesis, pyruvate => 2-oxobutanoate (module M00535, partly present)
1) Pyruvate => (R)-2-Methylmalate. Reaction R07399. No gene is listed for this step.
2) (R)-2-Methylmalate => 2-Methylmaleate. (R)-2-Methylmalate <=> 2-Methylmaleate + H2O (R03896, EC 4.2.1.35). Catalysed by 3-isopropylmalate/(R)-2-methylmalate dehydratase large subunit: Deba_0339; 3-isopropylmalate/(R)-2-methylmalate dehydratase small subunit: Deba_0341.
3) 2-Methylmaleate => D-erythro-3-Methylmalate. 2-Methylmaleate + H2O <=> D-erythro-3-Methylmalate (R03898, EC 4.2.1.35). Catalysed by 3-isopropylmalate/(R)-2-methylmalate dehydratase large subunit: Deba_0339; 3-isopropylmalate/(R)-2-methylmalate dehydratase small subunit: Deba_0341.
4) D-erythro-3-Methylmalate => 2-Oxobutanoate. 2-Oxobutanoate + CO2 + NADH + H+ <=> D-erythro-3-Methylmalate + NAD+ (R00994, EC 1.1.1.85). Catalysed by 3-isopropylmalate dehydrogenase: Deba_0342.

Formaldehyde assimilation, ribulose monophosphate pathway (module M00345, partly present)
1) D-Ribulose 5-phosphate + Formaldehyde <=> D-arabino-Hex-3-ulose 6-phosphate. Reaction R05338. No gene is listed for this step.
2) D-arabino-Hex-3-ulose 6-phosphate <=> D-Fructose 6-phosphate. Reaction R05339. No gene is listed for this step.
3) D-Fructose 6-phosphate <=> D-Fructose 1,6-bisphosphate. ATP + D-Fructose 6-phosphate <=> ADP + D-Fructose 1,6-bisphosphate (R00756, EC 2.7.1.11). Catalysed by 6-phosphofructokinase 1: Deba_0708.
4) D-Fructose 1,6-bisphosphate <=> D-Glyceraldehyde 3-phosphate. D-Fructose 1,6-bisphosphate <=> Glycerone phosphate + D-Glyceraldehyde 3-phosphate (R01068, EC 4.1.2.13). Catalysed by fructose-bisphosphate aldolase, class II: Deba_2234.

Further reactions
L-Methionine => S-Adenosyl-L-methionine. Orthophosphate + Diphosphate + S-Adenosyl-L-methionine <=> ATP + L-Methionine + H2O (R00177, EC 2.5.1.6). Catalysed by S-adenosylmethionine synthetase: Deba_0937.
O-Phospho-L-homoserine => L-Threonine. O-Phospho-L-homoserine + H2O <=> L-Threonine + Orthophosphate (R01466, EC 4.2.3.1). Catalysed by threonine synthase: Deba_1359.
3-Phospho-D-glycerate <=> 3-Phosphonooxypyruvate. 3-Phospho-D-glycerate + NAD+ <=> 3-Phosphonooxypyruvate + NADH + H+ (R01513, EC 1.1.1.95). Catalysed by D-3-phosphoglycerate dehydrogenase / 2-oxoglutarate reductase: Deba_0722.
Chorismate <=> Prephenate (R01715, EC 5.4.99.5). Catalysed by chorismate mutase / prephenate dehydratase: Deba_0479.
Prephenate => Phenylpyruvate. Prephenate <=> Phenylpyruvate + H2O + CO2 (R01373, EC 4.2.1.51). Catalysed by chorismate mutase / prephenate dehydratase: Deba_0479.
Phenylpyruvate => L-Phenylalanine. L-Phenylalanine + 2-Oxoglutarate <=> Phenylpyruvate + L-Glutamate (R00694, EC 2.6.1.1, 2.6.1.9). Catalysed by aspartate aminotransferase: Deba_1979; histidinol-phosphate aminotransferase: Deba_2712; aspartate aminotransferase: Deba_1734.
3-(4-Hydroxyphenyl)pyruvate => L-Tyrosine. L-Tyrosine + 2-Oxoglutarate <=> 3-(4-Hydroxyphenyl)pyruvate + L-Glutamate (R00734, EC 2.6.1.1, 2.6.1.9). Catalysed by aspartate aminotransferase: Deba_1979; histidinol-phosphate aminotransferase: Deba_2712; aspartate aminotransferase: Deba_1734.
L-Arogenate => L-Phenylalanine. L-Arogenate <=> L-Phenylalanine + H2O + CO2 (R00691, EC 4.2.1.51). Catalysed by chorismate mutase / prephenate dehydratase: Deba_0479.
D-Ribose 5-phosphate => 5-Phospho-alpha-D-ribose 1-diphosphate. ATP + D-Ribose 5-phosphate <=> AMP + 5-Phospho-alpha-D-ribose 1-diphosphate (R01049, EC 2.7.6.1). Catalysed by ribose-phosphate pyrophosphokinase: Deba_0727.
L-Aspartate 4-semialdehyde => L-2,4-Diaminobutanoate. L-Glutamate + L-Aspartate 4-semialdehyde <=> 2-Oxoglutarate + L-2,4-Diaminobutanoate (R06977, EC 2.6.1.76). Catalysed by diaminobutyrate-2-oxoglutarate transaminase: Deba_1357.
Pyruvate => Oxaloacetate. ATP + Pyruvate + HCO3- <=> ADP + Orthophosphate + Oxaloacetate (R00344, EC 6.4.1.1). Catalysed by pyruvate carboxylase subunit B: Deba_1368.
3-Methyl-2-oxobutanoic acid => alpha-Isopropylmalate. alpha-Isopropylmalate + CoA <=> Acetyl-CoA + 3-Methyl-2-oxobutanoic acid + H2O (R01213, EC 2.3.3.13). Catalysed by 2-isopropylmalate synthase: Deba_0753, Deba_0943.
alpha-Isopropylmalate => (2R,3S)-3-Isopropylmalate. (2R,3S)-3-Isopropylmalate <=> alpha-Isopropylmalate (R10170, EC 4.2.1.33). Catalysed by 3-isopropylmalate/(R)-2-methylmalate dehydratase large subunit: Deba_0339; 3-isopropylmalate/(R)-2-methylmalate dehydratase small subunit: Deba_0341.
(2R,3S)-3-Isopropylmalate => 4-Methyl-2-oxopentanoate. (2R,3S)-3-Isopropylmalate + NAD+ <=> 4-Methyl-2-oxopentanoate + CO2 + NADH + H+ (R10052, EC 1.1.1.85). Catalysed by 3-isopropylmalate dehydrogenase: Deba_0342.
L-Aspartate <=> Oxaloacetate. L-Aspartate + 2-Oxoglutarate <=> Oxaloacetate + L-Glutamate (R00355, EC 2.6.1.1). Catalysed by aspartate aminotransferase: Deba_1979; aspartate aminotransferase: Deba_1734.
L-Aspartate => L-Asparagine. ATP + L-Aspartate + L-Glutamine + H2O <=> AMP + Diphosphate + L-Asparagine + L-Glutamate (R00578, EC 6.3.5.4). Catalysed by asparagine synthase (glutamine-hydrolysing): Deba_3080.
L-Glutamate => L-Glutamine. ATP + L-Glutamate + Ammonia <=> ADP + Orthophosphate + L-Glutamine (R00253, EC 6.3.1.2). Catalysed by glutamine synthetase: Deba_1146.
L-Glutamine => L-Glutamate. 2 L-Glutamate + NADP+ <=> L-Glutamine + 2-Oxoglutarate + NADPH + H+ (R00114, EC 1.4.1.13). Catalysed by glutamate synthase (NADPH) large chain: Deba_1152; glutamate synthase (NADPH) small chain: Deba_1151.
Glycine <=> L-Serine. 5,10-Methylenetetrahydrofolate + Glycine + H2O <=> Tetrahydrofolate + L-Serine (R00945, EC 2.1.2.1). Catalysed by glycine hydroxymethyltransferase: Deba_3071.
(S)-1-Pyrroline-5-carboxylate => L-Proline. L-Proline + NAD+ <=> (S)-1-Pyrroline-5-carboxylate + NADH + H+ (R01248, EC 1.5.1.2). Catalysed by pyrroline-5-carboxylate reductase: Deba_1213.
O-Phospho-L-serine => L-Cysteine. O-Phospho-L-serine + Hydrogen sulfide <=> L-Cysteine + Orthophosphate (R07274, EC 2.5.1.47). Catalysed by cysteine synthase: Deba_1178.
L-Histidinol => L-Histidine. L-Histidinol + 2 NAD+ + H2O <=> L-Histidine + 2 NADH + 2 H+ (R01158, EC 1.1.1.23). Catalysed by histidinol dehydrogenase: Deba_1224.
L-Leucine <=> 4-Methyl-2-oxopentanoate. L-Leucine + 2-Oxoglutarate <=> 4-Methyl-2-oxopentanoate + L-Glutamate (R01090, EC 2.6.1.42). Catalysed by branched-chain amino acid aminotransferase: Deba_0847.

Modules complete in this genome
Lysine biosynthesis, DAP aminotransferase pathway, aspartate => lysine (M00527)
Valine/isoleucine biosynthesis, pyruvate => valine / 2-oxobutanoate => isoleucine (M00019)
Cysteine biosynthesis, serine => cysteine (M00021)
Shikimate pathway, phosphoenolpyruvate + erythrose-4P => chorismate (M00022)
Tryptophan biosynthesis, chorismate => tryptophan (M00023)
Ornithine biosynthesis, glutamate => ornithine (M00028)
Ectoine biosynthesis, aspartate => ectoine (M00033)
Citrate cycle, first carbon oxidation, oxaloacetate => 2-oxoglutarate (M00010)
Glycolysis, core module involving three-carbon compounds (M00002)
PRPP biosynthesis, ribose-5P => PRPP (M00005)
Pentose phosphate pathway, non-oxidative phase, fructose-6P => ribose-5P (M00007)
Proline biosynthesis, glutamate => proline (M00015)
Leucine biosynthesis, 2-oxoisovalerate => 2-oxoisocaproate (M00432)
Arginine biosynthesis, ornithine => arginine (M00844)
